One subsystem of Generic genome-scale metabolic model of Homo sapiens (QuantitativeBiology/ai-hackathon-humangem), a genome-scale metabolic model of Homo sapiens: 17 reactions and 12 genes.

1. medium-chain acyl-CoA dehydrogenase ((13Z)-eicosenoyl-CoA), EC 1.3.8.7, 1.3.8.8, 1.3.8.9, 1.3.99.-
   (13Z)-eicosenoyl-CoA + FAD → FADH2 + trans,cis-2,13-eicosadienoyl-CoA  (mitochondria)
   Genes: ACADVL or ACADL or ACADM or ACAD9
   MetaNetX MNXR158665

2. hydroxyacyl-CoA dehydrogenase trifunctional multienzyme complex, EC 4.2.1.17
   H2O + trans,cis-2,13-eicosadienoyl-CoA → 3(S)-hydroxy-13-cis-eicosenoyl-CoA  (mitochondria)
   Genes: HADHA

3. 3-hydroxyacyl-CoA dehydrogenase (3(S)-hydroxy-13-cis-eicosenoyl-CoA), EC 1.1.1.35, 1.1.1.211
   3(S)-hydroxy-13-cis-eicosenoyl-CoA + NAD+ → 3-oxo-13-cis-eicosenoyl-CoA + H+ + NADH  (mitochondria)
   Genes: HSD17B10 and HADHA and HADH

4. acetyl-CoA C-acyltransferase (3-oxo-13-cis-eicosenoyl-CoA), EC 2.3.1.16, 1.1.1.211
   3-oxo-13-cis-eicosenoyl-CoA + CoA → acetyl-CoA + cis-vaccenoyl-CoA  (mitochondria)
   Genes: HADHA and HADHB and ACAA2
   MetaNetX MNXR158667

5. medium-chain acyl-CoA dehydrogenase (cis-vaccenoyl-CoA), EC 1.3.8.7, 1.3.8.8, 1.3.8.9, 1.3.99.-
   cis-vaccenoyl-CoA + FAD → FADH2 + trans,cis-octadeca-2,11-dienoyl-CoA  (mitochondria)
   Genes: ACADVL or ACADL or ACADM or ACAD9
   MetaNetX MNXR158668

6. hydroxyacyl-CoA dehydrogenase trifunctional multienzyme complex, EC 4.2.1.17
   H2O + trans,cis-octadeca-2,11-dienoyl-CoA → (S)-3-hydroxy-11-cis-octadecenoyl-CoA  (mitochondria)
   Genes: HADHA

7. 3-hydroxyacyl-CoA dehydrogenase ((S)-3-hydroxy-11-cis-octadecenoyl-CoA), EC 1.1.1.35, 1.1.1.211
   (S)-3-hydroxy-11-cis-octadecenoyl-CoA + NAD+ → 3-oxo-11-cis-octadecenoyl-CoA + H+ + NADH  (mitochondria)
   Genes: HSD17B10 and HADHA and HADH

8. acetyl-CoA C-acyltransferase (3-oxo-11-cis-octadecenoyl-CoA), EC 2.3.1.16, 1.1.1.211
   3-oxo-11-cis-octadecenoyl-CoA + CoA → acetyl-CoA + palmitoleoyl-CoA  (mitochondria)
   Genes: HADHA and HADHB and ACAA2
   MetaNetX MNXR189319

9. medium-chain acyl-CoA dehydrogenase (palmitoleoyl-CoA), EC 1.3.8.7, 1.3.8.8, 1.3.8.9, 1.3.99.-
   FAD + palmitoleoyl-CoA → FADH2 + trans,cis-hexadeca-2,9-dienoyl-CoA  (mitochondria)
   Genes: ACADVL or ACADL or ACADM or ACAD9
   Evidence: PMID 1047780, 8973539, 11135616
   Rhea 40859; MetaNetX MNXR167887

10. hydroxyacyl-CoA dehydrogenase trifunctional multienzyme complex, EC 4.2.1.17
   H2O + trans,cis-hexadeca-2,9-dienoyl-CoA → (S)-3-hydroxypalmitoleoyl-CoA  (mitochondria)
   Genes: HADHA
   Evidence: PMID 9920399, 10407780, 9568246, 7923814

11. 3-hydroxyacyl-CoA dehydrogenase ((S)-3-hydroxypalmitoleoyl-CoA), EC 1.1.1.35, 1.1.1.211
   (S)-3-hydroxypalmitoleoyl-CoA + NAD+ → 3-oxopalmitoleoyl-CoA + H+ + NADH  (mitochondria)
   Genes: HSD17B10 and HADHA and HADH
   Evidence: PMID 7923814, 8319713, 11427448, 9920399

12. acetyl-CoA C-acyltransferase (3-oxopalmitoleoyl-CoA), EC 2.3.1.16, 1.1.1.211
   3-oxopalmitoleoyl-CoA + CoA → (7Z)-tetradecenoyl-CoA + acetyl-CoA  (mitochondria)
   Genes: HADHA and HADHB and ACAA2
   Evidence: PMID 7923814, 9920399, 9568246

13. medium-chain acyl-CoA dehydrogenase ((7Z)-tetradecenoyl-CoA), EC 1.3.8.7, 1.3.8.8, 1.3.8.9, 1.3.99.-
   (7Z)-tetradecenoyl-CoA + FAD → FADH2 + trans,cis-myristo-2,7-dienoyl-CoA  (mitochondria)
   Genes: ACADVL or ACADL or ACADM or ACAD9
   Evidence: PMID 1047780, 8973539, 11135616

14. hydroxyacyl-CoA dehydrogenase trifunctional multienzyme complex, EC 4.2.1.17
   H2O + trans,cis-myristo-2,7-dienoyl-CoA → cis-(3S)-hydroxytetradec-7-enoyl-CoA  (mitochondria)
   Genes: HADHA
   Evidence: PMID 9568246, 7923814, 9920399, 10407780

15. 3-hydroxyacyl-CoA dehydrogenase (cis-(3S)-hydroxytetradec-7-enoyl-CoA), EC 1.1.1.35, 1.1.1.211
   cis-(3S)-hydroxytetradec-7-enoyl-CoA + NAD+ → 3-oxomyrist-7-enoyl-CoA + H+ + NADH  (mitochondria)
   Genes: HSD17B10 and HADHA and HADH
   Evidence: PMID 8319713, 11427448, 9920399, 7923814

16. acetyl-CoA C-acyltransferase (3-oxomyrist-7-enoyl-CoA), EC 2.3.1.16, 1.1.1.211
   3-oxomyrist-7-enoyl-CoA + CoA → (5Z)-dodecenoyl-CoA + acetyl-CoA  (mitochondria)
   Genes: HADHA and HADHB and ACAA2
   Evidence: PMID 9920399, 9568246, 7923814

17. 3-cis-Dodecenoyl-CoA delta3-cis-delta2-trans-isomerase, EC 5.3.3.8, 5.3.3.-
   (2E)-dodecenoyl-CoA ⇌ (5Z)-dodecenoyl-CoA  (mitochondria)
   Genes: ECH1 or ECI1 or ECI2
   Evidence: PMID 8486162

Subsystem: Beta oxidation of unsaturated fatty acids (n-7) (mitochondrial)